# Ascorbate and aldarate metabolism - Burkholderia mallei FMH 23344
KEGG pathway bmaf00053
Organism: Burkholderia mallei FMH 23344 (Prokaryotes > Bacteria > Betaproteobacteria > Burkholderia)
The steps and any description are KEGG's general ones. This genome's genes are matched to them by orthology.
Class: Metabolism > Carbohydrate metabolism

## Reactions
* UDP-glucose => UDP-glucuronate. UDP-glucose + H2O + 2 NAD+ <=> UDP-glucuronate + 2 NADH + 2 H+ (R00286, EC 1.1.1.22). Catalysed by UDPglucose 6-dehydrogenase: DM51_218.
* L-Gulonate <=> L-Gulono-1,4-lactone. L-Gulono-1,4-lactone + H2O <=> L-Gulonate (R02933, EC 3.1.1.17). Catalysed by gluconolactonase: DM51_3814.
* D-Glucuronolactone <=> D-Glucarate. D-Glucuronolactone + NAD+ + 2 H2O <=> D-Glucarate + NADH + H+ (R02957, EC 1.2.1.3). Catalysed by aldehyde dehydrogenase (NAD+): DM51_1025, DM51_505.
* 2,5-Dioxopentanoate <=> 2-Oxoglutarate. 2,5-Dioxopentanoate + NADP+ + H2O <=> 2-Oxoglutarate + NADPH + H+ (R00264, EC 1.2.1.26, 1.2.1.3). Catalysed by aldehyde dehydrogenase (NAD+): DM51_1025, DM51_505; 2,5-dioxopentanoate dehydrogenase: DM51_5066, DM51_3813.
* 5-Dehydro-4-deoxy-D-glucarate <=> 2-Hydroxy-3-oxopropanoate + Pyruvate. 5-Dehydro-4-deoxy-D-glucarate <=> Pyruvate + 2-Hydroxy-3-oxopropanoate (R02754, EC 4.1.2.20). Catalysed by 2-dehydro-3-deoxyglucarate aldolase: DM51_3132.
* 2-Hydroxy-3-oxopropanoate + Pyruvate <=> 2-Dehydro-3-deoxy-D-glucarate (R03277, EC 4.1.2.20). Catalysed by 2-dehydro-3-deoxyglucarate aldolase: DM51_3132.
* L-Arabinono-1,4-lactone <=> L-Arabinonate. L-Arabinono-1,4-lactone + H2O <=> L-Arabinonate (R02526, EC 3.1.1.15). Catalysed by L-arabinonolactonase: DM51_4338.
